One subsystem of SRR9219961.asm1 (Gibbons-Lab/2021_microbiome_course_data), a genome-scale metabolic model of an organism or community that the file does not name: 5 reactions and 2 genes.
The model file names no subsystems; reactions are grouped by the subsystem or pathway that their identifiers have in BiGG, VMH, KEGG or MetaCyc, so a group may be only a fragment of its pathway.

1. Adenosylcobinamide-phosphate synthase, EC 6.3.1.10
   Adenosyl-cobyric acid + D-1-Aminopropan-2-ol O-phosphate + ATP → Adenosyl cobinamide phosphate + ADP + H+ + Phosphate  (cytosol)

2. Hydroxymethylpyrimidine kinase (CTP)
   4-Amino-5-hydroxymethyl-2-methylpyrimidine + CTP → 4-Amino-2-methyl-5-phosphomethylpyrimidine + CDP + H+  (cytosol)
   Genes: k141_97_18

3. Hydroxymethylpyrimidine kinase (UTP)
   4-Amino-5-hydroxymethyl-2-methylpyrimidine + UTP → 4-Amino-2-methyl-5-phosphomethylpyrimidine + H+ + UDP  (cytosol)
   Genes: k141_97_18

4. Hydroxymethylpyrimidine kinase (GTP)
   4-Amino-5-hydroxymethyl-2-methylpyrimidine + GTP → 4-Amino-2-methyl-5-phosphomethylpyrimidine + GDP + H+  (cytosol)
   Genes: k141_97_18

5. Phosphopantothenate-cysteine ligase, EC 6.3.2.5
   D-4'-Phosphopantothenate + CTP + L-Cysteine → N-((R)-4-Phosphopantothenoyl)-L-cysteine + CDP + H+ + Phosphate  (cytosol)
   Genes: k141_133_15

Genes: k141_97_18, k141_133_15

Subsystem: Vitamins and Cofactor Biosynthesis